One subsystem of AGORA2 Enterococcus faecium Com15, a genome-scale metabolic model of Enterococcus faecium Com15, version 2.01: 10 reactions and 11 genes.

1. 2 dehydropantoate formaldehyde lyase 3 methyl 2 oxobutanoate forming
   2-Dehydropantoate <-> 3-methyl-2-oxobutanoate + formaldehyde  (cytosol)
   Genes: EFWG_RS10280

2. acyl-carrier protein synthase, EC 2.7.8.7
   apoprotein + CoA -> acyl carrier protein + H+ + adenosine 3,5-bismonophosphate(4-)  (cytosol)
   Genes: EFWG_RS13835

3. 2-dehydropantoate 2-reductase, EC 1.1.1.169
   2-Dehydropantoate + H+ + NADPH -> NADP+ + (R)-Pantoate  (cytosol)
   Genes: 565663.4.2677.peg or 565663.4.908.peg

4. Pantothenate Kinase, EC 2.7.1.33
   ATP + (R)-Pantothenate -> D-4-Phosphopantothenate + ADP + H+  (cytosol)
   Genes: 565663.4.1621_7.peg

5. Phosphopantothenate-Cysteine Ligase, EC 6.3.2.-, 6.3.2.5
   D-4-Phosphopantothenate + ATP + L-cysteine -> N-((R)-4-Phosphopantothenoyl)-L-cysteine + AMP + H+ + Diphosphate  (cytosol)
   Genes: EFWG_RS06045 or EFWG_RS06050

6. Phosphopantothenoylcysteine Decarboxylase, EC 4.1.1.36
   N-((R)-4-Phosphopantothenoyl)-L-cysteine + H+ -> CO2 + Pantetheine 4-phosphate  (cytosol)
   Genes: 565663.4.947.peg

7. Phosphopantetheine Adenylyltransferase (Ec 2.7.7.3)
   ATP + H+ + Pantetheine 4-phosphate -> Dephospho-CoA + Diphosphate  (cytosol)
   Genes: 565663.4.598_15.peg

8. Dephospho Coenzyme A Kinase, EC 2.7.1.24
   ATP + Dephospho-CoA -> ADP + CoA + H+  (cytosol)
   Genes: 565663.4.237_12.peg

9. ATP:Pantothenate 4-Phosphotransferase, EC 2.7.1.33
   ATP + pantetheine <-> ADP + H+ + Pantetheine 4-phosphate  (cytosol)
   Genes: 565663.4.1621_7.peg

10. (R)-4-Phosphopantothenate:L-Cysteine Ligase Ec:6.3.2.5
   D-4-Phosphopantothenate + CTP + L-cysteine -> N-((R)-4-Phosphopantothenoyl)-L-cysteine + CMP + H+ + Diphosphate  (cytosol)
   Genes: 565663.4.948.peg

Subsystem: CoA synthesis